One subsystem of bin_155 (David-Lee86/min-com-choc), a genome-scale metabolic model of an organism or community that the file does not name: 9 reactions and 14 genes.

reaction | equation | compartment | EC | gene rule | PMID
N6-(L-1,3-Dicarboxypropyl)-L-lysine:NAD+ oxidoreductase | L-saccharopine + H2O + NAD+ => 2-oxoglutarate + L-lysine + NADH + H+ | cytosol | - | bin_155_contig122_1910_2371_+ | -
L-2-Aminoadipate:2-oxoglutarate aminotransferase | L-2-aminoadipate + 2-oxoglutarate <=> L-glutamate + 2-oxoadipate | cytosol | - | (bin_155_contig588_3548_3721_-) or (bin_155_contig588_2611_2895_-) or (bin_155_contig588_3308_3466_-) | -
N6-(L-1,3-Dicarboxypropyl)-L-lysine:NADP+ oxidoreductase | H+ + L-glutamate + (S)-2-amino-6-oxohexanoate + NADPH => L-saccharopine + NADP+ + H2O | cytosol | - | (bin_155_contig1102_31_282_-) or (bin_155_contig1102_470_685_-) or (bin_155_contig1102_894_1034_-) | -
2-Hydroxybutane-1,2,4-tricarboxylate 2-oxoglutarate-lyase | 2-oxoglutarate + H2O + acetyl-CoA => H+ + (2R)-homocitrate + CoA | cytosol | - | (bin_155_contig834_1031_1204_-) or (bin_155_contig878_5746_5943_-) or (bin_155_contig834_197_406_-) or (bin_155_contig878_6214_6468_-) | -
2-Hydroxybutane-1,2,4-tricarboxylate hydro-lyase | (2R)-homocitrate => cis-homoaconitate + H2O | cytosol | - | - | -
Homoisocitrate hydro-lyase | cis-homoaconitate + H2O => (1R,2S)-homoisocitrate | cytosol | - | - | -
(1R,2S)-1-hydroxybutane-1,2,4-tricarboxylate:NAD+ oxidoreductase | (1R,2S)-homoisocitrate + NAD+ => 2-oxoadipate + CO2 + NADH | cytosol | - | (bin_155_contig453_1121_1246_-) or (bin_155_contig453_128_673_-) or (bin_155_contig453_674_1081_-) | -
RXN-16757 | ATP + L-2-aminoadipate + a holo-[LYS2 L-2-aminoadipyl-carrier-protein] => AMP + diphosphate + an L-2-aminoadipyl-[LYS2 L-2-aminoadipyl-carrier-protein] | cytosol | - | - | -
RXN-16758 | an L-2-aminoadipyl-[LYS2 L-2-aminoadipyl-carrier-protein] + NADPH + H+ => (S)-2-amino-6-oxohexanoate + a holo-[LYS2 L-2-aminoadipyl-carrier-protein] + NADP+ | cytosol | - | - | -

Subsystem: L-lysine biosynthesis IV